One subsystem of 1095685.4 (emmamglass/PATHGENN), a genome-scale metabolic model of Neisseria meningitidis M7124: 8 reactions and 10 genes.
The model file names no subsystems; reactions are grouped by the subsystem or pathway that their identifiers have in BiGG, VMH, KEGG or MetaCyc, so a group may be only a fragment of its pathway.
Identifiers like nmc:NMC1538 are KEGG genes, often of other species, which seem to stand in for this genome's matching genes.

1. Hydroxymethylpyrimidine Kinase (Phosphorylating), EC 2.7.1.49
   Toxopyrimidine + ATP <-> ADP + H+ + 4-Amino-5-phosphomethyl-2-methylpyrimidine  (cytosol)
   Genes: nmc:NMC1538

2. Hydroxymethylpyrimidine Phosphokinase, EC 2.7.4.7
   4-Amino-5-phosphomethyl-2-methylpyrimidine + ATP <-> 4-Amino-2-methyl-5-diphosphomethylpyrimidine + ADP  (cytosol)
   Genes: nmc:NMC1538

3. Tmp-Ppase, EC 2.5.1.3
   4-Methyl-5--2-phosphoethyl-thiazole + H+ + 4-Amino-2-methyl-5-diphosphomethylpyrimidine <-> PPi + Thiamine phosphate  (cytosol)
   Genes: nmd:NMBG2136_1970

4. ATP:thiamin-phosphate phosphotransferase, EC 2.7.4.16
   Thiamine phosphate + ATP -> ADP + TPP  (cytosol)
   Genes: dvn:HQ394_00345 or nmd:NMBG2136_1718

5. Thiamin Diphosphate Phosphohydrolase, EC 3.6.1.15
   H2O + TPP <-> Phosphate + H+ + Thiamine phosphate  (cytosol)
   Genes: nmc:NMC0257 or arp:NIES39_C04870 or psuu:Psuf_007680

6. Rxnqt-4191.D, EC 3.1.3.-, 3.1.3.100, 3.1.3.2
   H2O + Thiamine phosphate -> Thiamin + Phosphate + H+  (cytosol)
   Genes: llm:llmg_1854 or nmc:NMC0257 or arp:NIES39_C04870 or psuu:Psuf_007680

7. glycine oxidase, EC 1.4.3.19
   Glycine -> Iminoglycine + 2 H+  (cytosol)
   Genes: nmp:NMBB_2377

8. 1-Deoxy-D-Xylulose-5-Phosphate Synthase, EC 2.2.1.7
   Pyruvate + H+ + Glyceraldehyde3-phosphate -> CO2 + 1-deoxy-D-xylulose5-phosphate  (cytosol)
   Genes: nmc:NMC0352

Subsystem: Thiamine metabolism